Coenzyme F430 Biosynthesis in an organism or community that the file does not name
Subsystem of 2015_07_31_model (marichards/methanococcus), a genome-scale metabolic model of an organism or community that the file does not name. It holds 5 reactions.

1. coenzyme F430 precursor synthase 1 (aminase) (rxn10508_c0)
   2 H2O + 2 ATP + 2 L-Glutamine + Precorrin_2 + Ni2 <-> 4 H + 2 Phosphate + 2 ADP + 2 L-Glutamate + Pyrrochorphinate  (cytosol)

2. coenzyme F430 precursor synthase 2 (reduction) (rxn10509_c0)
   2 H + NADH + Pyrrochorphinate <-> NAD + Dihydrocorphinate  (cytosol)

3. coenzyme F430 precursor synthase 3 (reduction) (rxn10510_c0)
   H + NADH + Dihydrocorphinate <-> NAD + Tetrahydrocorphinate  (cytosol)

4. coenzyme F430 precursor synthase 4 (cyclization) (rxn10511_c0)
   Tetrahydrocorphinate <-> 15_17-seco-F430-17-acid  (cytosol)

5. coenzyme F430 precursor synthase 5 (cyclization) (rxn10512_c0)
   H + 15_17-seco-F430-17-acid <-> H2O + Factor_430  (cytosol)